O-Antigen nucleotide sugar biosynthesis - Corynebacterium glutamicum ATCC 21831
KEGG pathway cgj00541
Organism: Corynebacterium glutamicum ATCC 21831 (Prokaryotes > Bacteria > Actinomycetota > Corynebacterium)
Projected from a reference pathway through KEGG orthologs, so not all of it need apply to this organism.
Class: Metabolism > Glycan biosynthesis and metabolism

## dTDP-L-Rha biosynthesis, Glc-1P => dTDP-L-Rha (module M00793, complete in this genome)
Step 1: D-Glucose 1-phosphate => dTDP-glucose. dTTP + D-Glucose 1-phosphate <=> Diphosphate + dTDP-glucose (R02328, EC 2.7.7.24). Catalysed by glucose-1-phosphate thymidylyltransferase: AR0_02030.
Step 2: dTDP-glucose => dTDP-4-oxo-6-deoxy-D-glucose. dTDP-glucose <=> dTDP-4-oxo-6-deoxy-D-glucose + H2O (R06513, EC 4.2.1.46). Catalysed by dTDP-glucose 4,6-dehydratase: AR0_02040.
Step 3: dTDP-4-oxo-6-deoxy-D-glucose <=> dTDP-4-dehydro-beta-L-rhamnose (R06514, EC 5.1.3.13). Catalysed by dTDP-4-dehydrorhamnose 3,5-epimerase/reductase: AR0_02035.
Step 4: dTDP-4-dehydro-beta-L-rhamnose => dTDP-L-rhamnose. dTDP-L-rhamnose + NADP+ <=> dTDP-4-dehydro-beta-L-rhamnose + NADPH + H+ (R02777, EC 1.1.1.133). Catalysed by dTDP-4-dehydrorhamnose 3,5-epimerase/reductase: AR0_02035.

## UDP-ManNAcA biosynthesis, UDP-GlcNAc => UDP-ManNAcA (module M01014, complete in this genome)
Step 1: UDP-N-acetyl-alpha-D-glucosamine <=> UDP-N-acetyl-D-mannosamine (R00420, EC 5.1.3.14). Catalysed by UDP-N-acetylglucosamine 2-epimerase (non-hydrolysing): AR0_02330.
Step 2: UDP-N-acetyl-D-mannosamine => UDP-N-acetyl-D-mannosaminouronate. UDP-N-acetyl-D-mannosamine + 2 NAD+ + H2O <=> UDP-N-acetyl-D-mannosaminouronate + 2 NADH + 2 H+ (R03317, EC 1.1.1.336). Catalysed by UDP-N-acetyl-D-mannosaminuronic acid dehydrogenase: AR0_02265.

## Further reactions
- UDP-glucose => UDP-glucuronate. UDP-glucose + H2O + 2 NAD+ <=> UDP-glucuronate + 2 NADH + 2 H+ (R00286, EC 1.1.1.22). Catalysed by UDPglucose 6-dehydrogenase: AR0_13820.
- D-Mannose 1-phosphate <=> GDP-mannose. GTP + D-Mannose 1-phosphate <=> Diphosphate + GDP-mannose (R00885, EC 2.7.7.13). Catalysed by mannose-1-phosphate guanylyltransferase: AR0_04285.
- D-Glucose 1-phosphate <=> UDP-glucose. UTP + D-Glucose 1-phosphate <=> Diphosphate + UDP-glucose (R00289, EC 2.7.7.9). Catalysed by UTP--glucose-1-phosphate uridylyltransferase: AR0_04965.
- N-Acetyl-alpha-D-glucosamine 1-phosphate => UDP-N-acetyl-alpha-D-glucosamine. UTP + N-Acetyl-alpha-D-glucosamine 1-phosphate <=> Diphosphate + UDP-N-acetyl-alpha-D-glucosamine (R00416, EC 2.7.7.23). Catalysed by bifunctional UDP-N-acetylglucosamine pyrophosphorylase / glucosamine-1-phosphate N-acetyltransferase: glmU (AR0_05270).

## Modules complete in this genome
- dTDP-L-Rha biosynthesis, Glc-1P => dTDP-L-Rha (M00793)
- UDP-ManNAcA biosynthesis, UDP-GlcNAc => UDP-ManNAcA (M01014)
